Cysteine Metabolism in an organism or community that the file does not name
Subsystem of iNpar (maureencarey/paradigm), a genome-scale metabolic model of an organism or community that the file does not name. It holds 5 reactions.
The model file names no subsystems; reactions are grouped by the subsystem or pathway that their identifiers have in BiGG, VMH, KEGG or MetaCyc, so a group may be only a fragment of its pathway.

1. Alanyl aminopeptidase (cys-gly) (AMPTASECG), EC 3.4.11.1, 3.4.11.2, 3.4.13.18, 3.4.11.23, 3.4.13.-
   Cys Gly + H2O => L-Cysteine + Glycine  (cytoplasm)
   Rhea 28784, 28785; KEGG R00899; MetaNetX MNXR95828

2. Cysteine Desulfhydrase (CYSDS), EC 4.4.1.1, 4.4.1.28, 4.4.1.8
   L-Cysteine + H2O => Hydrogen sulfide + Ammonium + Pyruvate  (cytoplasm)
   Rhea 24933, 24934; KEGG R00782; MetaNetX MNXR96994

3. 3',5'-bisphosphate nucleotidase (BPNT), EC 3.1.3.97, 3.1.3.7
   H2O + Adenosine 3',5'-bisphosphate => AMP + Phosphate  (cytoplasm)
   Rhea 10041, 10043; KEGG R00188; MetaNetX MNXR96321

4. Sulfate adenyltransferase (SADT2), EC 2.7.7.4
   ATP + GTP + H2O + Sulfate => Adenosine 5'-phosphosulfate + GDP + Phosphate + Diphosphate  (cytoplasm)
   MetaNetX MNXR104241

5. O-acetyl-L-serine sulfhydrylase (SLCYSS), EC 2.5.1.47
   O-Acetyl-L-serine + Thiosulfate => Acetate + S-Sulfo-L-cysteine  (cytoplasm)
   Rhea 30891, 30893; KEGG R03132; MetaNetX MNXR95415